AGORA2 Staphylococcus aureus M1119: Reactions with no subsystem
Organism: Staphylococcus aureus M1119
15 reactions and 20 genes.

1. ATP synthase (four protons for one ATP) (ATPS4), EC 3.6.3.14
   ADP [cytosol] + 4 proton [extracellular space] + hydrogenphosphate [cytosol] -> ATP [cytosol] + Water [cytosol] + 3 proton [cytosol]
   Genes: U5U_RS17760 and U5U_RS17770 and U5U_RS17765 and U5U_RS17750 and unknown genes and U5U_RS17755 and unknown gene

2. cytochrome oxidase bd (ubiquinol-8: 2 protons) (CYTBD), EC 1.10.3.14
   2 proton [cytosol] + 0.5 O2 [cytosol] + Ubiquinol-8 [cytosol] -> Water [cytosol] + 2 proton [extracellular space] + Ubiquinone-8 [cytosol]
   Genes: 1158470.3.1531.peg or 1158470.3.1532.peg

3. hydrogenase (ubiquinone-8: 2 protons) (HYD1), EC 1.12.99.6
   Hydrogen [cytosol] + 2 proton [cytosol] + Ubiquinone-8 [cytosol] -> 2 proton [extracellular space] + Ubiquinol-8 [cytosol]
   Genes: unknown genes and U5U_RS12300 and unknown genes

4. NADH dehydrogenase (ubiquinone-8 ) (NADH5), EC 1.6.5.3
   proton + Nicotinamide adenine dinucleotide - reduced + Ubiquinone-8 -> Nicotinamide adenine dinucleotide + Ubiquinol-8  (cytosol)
   Genes: (U5U_RS11595 or U5U_RS11580) or U5U_RS08655

5. Nitrate reductase (Ubiquinol-8) (NO3R1), EC 1.7.99.4
   2 proton [cytosol] + Nitrate [cytosol] + Ubiquinol-8 [cytosol] -> Water [cytosol] + 2 proton [extracellular space] + Nitrite [cytosol] + Ubiquinone-8 [cytosol]
   Genes: 1158470.3.184_3.peg or 1158470.3.185_4.peg or 1158470.3.186_2.peg or 1158470.3.187_1.peg

6. nitrite Reductase (NADH) (NTRIR2x), EC 1.7.1.15
   5 proton + 3 Nicotinamide adenine dinucleotide - reduced + Nitrite -> 2 Water + 3 Nicotinamide adenine dinucleotide + Ammonium  (cytosol)
   Genes: 1158470.3.190_49.peg

7. Nitrite reductase (NADP) (NTRIR2y), EC 1.7.1.4
   5 proton + 3 Nicotinamide adenine dinucleotide phosphate - reduced + Nitrite -> 2 Water + 3 Nicotinamide adenine dinucleotide phosphate + Ammonium  (cytosol)
   Genes: 1158470.3.190_49.peg

8. Cytochrome oxidase, proton pump (Menaquinol) (CYOmq), EC 1.10.3.12
   4 proton [cytosol] + Menaquinol 8 [cytosol] + 0.5 O2 [cytosol] -> Water [cytosol] + 4 proton [extracellular space] + Menaquinone 8 [cytosol]
   Genes: 1158470.3.1503_10.peg or 1158470.3.1504_9.peg or 1158470.3.1505_11.peg or 1158470.3.1506_12.peg

9. NADH dehydrogenase (menaquinone-8 & 0 protons) (NADH10), EC 1.6.5.3
   proton + Menaquinone 8 + Nicotinamide adenine dinucleotide - reduced -> Menaquinol 8 + Nicotinamide adenine dinucleotide  (cytosol)
   Genes: (U5U_RS11595 or U5U_RS11580) or U5U_RS08655

10. cytochrome oxidase bd (menaquinol-8: 2 protons) (CYTBD2), EC 1.10.3.12
   2 proton [cytosol] + Menaquinol 8 [cytosol] + 0.5 O2 [cytosol] -> Water [cytosol] + 2 proton [extracellular space] + Menaquinone 8 [cytosol]
   Genes: 1158470.3.1531.peg or 1158470.3.1532.peg

11. bio1
   0.0079397 10-Formyltetrahydrofolate + 0.0079397 2-Demethylmenaquinone 8 + 0.0079397 5-Methyltetrahydrofolate + 0.0079397 acyl carrier protein + 0.0018061 Peptidoglycan polymer (n subunits) + 0.0079397 Adenosylcobalamin + 0.0018061 Anteisoheptadecanoyllipoteichoic acid (n=24), linked, unsubstituted + 0.0018061 Anteisoheptadecanoyllipoteichoic acid (n=24), linked, N-acetyl-D-glucosamine + 0.0018061 Anteisoheptadecanoyllipoteichoic acid (n=24), linked, D-alanine substituted + 0.0018061 Anteisoheptadecanoyllipoteichoic acid (n=24), linked, glucose substituted + 0.26756 L-alanine + 0.0079397 S-Adenosyl-L-methionine + 0.1934 L-arginine + 0.14833 L-asparagine + 0.14833 L-aspartate + 41.2914 ATP + 0.0079397 calcium(2+) + 0.0079397 Chloride + 0.0085871 cardiolipin (tetraoctadecanoyl, n-C18:0) + 0.0085871 cardiolipin (14-methyl-hexadecanoyl, anteiso-C17) + 0.0085871 cardiolipin (15-methyl-hexadecanoyl, iso-C17) + 0.0079397 Coenzyme A + 0.0079397 Co2+ + 0.026124 CTP + 0.0079397 Cu2+ + 0.056954 L-cysteine + 0.017739 dATP + 0.0091385 dCTP + 0.0091385 dGTP + DNA replication + 0.017739 dTTP + 0.0079397 Flavin adenine dinucleotide oxidized + 0.0079397 Fe2+ + 0.0079397 Fe3+ + 0.261 L-glutamine + 0.261 L-glutamate + 0.40933 Glycine + 0.0018061 glycerol teichoic acid (n=45), linked, unsubstituted + 0.0018061 glycerol teichoic acid (n=45), linked, D-ala substituted + 0.0018061 glycerol teichoic acid (n=45), linked, glucose substituted + 0.0079397 Reduced glutathione + 0.042403 GTP + 41.257 proton + 0.081948 L-histidine + 0.0018061 Isoheptadecanoyllipoteichoic acid (n=24), linked, unsubstituted + 0.0018061 Isoheptadecanoyllipoteichoic acid (n=24), linked, N-acetyl-D-glucosamine + 0.0018061 Isoheptadecanoyllipoteichoic acid (n=24), linked, D-alanine substituted + 0.0018061 Isoheptadecanoyllipoteichoic acid (n=24), linked, glucose substituted + 0.27043 L-isoleucine + 0.0079397 potassium + 0.34746 L-leucine + 0.3237 L-lysine + 0.1135 L-methionine + 0.0079397 magnesium + 0.0079397 Mn2+ + 0.0079397 Menaquinone 8 + 0.0079397 Nicotinamide adenine dinucleotide + 0.0079397 Nicotinamide adenine dinucleotide phosphate + 0.0085871 phosphatidylethanolamine (dioctadecanoyl, n-C18:0) + 0.0085871 Phosphatidylethanolamine (14-methyl-hexadecanoyl, anteiso-C17) + 0.0085871 Phosphatidylethanolamine (15-methyl-hexadecanoyl, iso-C17) + 0.0085871 Phosphatidylglycerol (dioctadecanoyl, n-C18:0) + 0.0085871 Phosphatidylglycerol (14-methyl-hexadecanoyl, anteiso-C17) + 0.0085871 Phosphatidylglycerol (15-methyl-hexadecanoyl, iso-C17) + 0.17619 L-phenylalanine + 0.0079397 Protoheme + 0.16103 L-proline + Protein biosynthesis + 0.0079397 Putrescine + 0.0079397 Pyridoxal 5-phosphate + 0.0079397 Ubiquinone-8 + 0.0079397 Riboflavin + RNA transcription + 0.21675 L-serine + 0.0079397 Siroheme + 0.0079397 sulfate + 0.0079397 Spermidine + 0.0018061 Stearoyllipoteichoic acid (n=24), linked, unsubstituted + 0.0018061 Stearoyllipoteichoic acid (n=24), linked, N-acetyl-D-glucosamine + 0.0018061 Stearoyllipoteichoic acid (n=24), linked, D-alanine substituted + 0.0018061 Stearoyllipoteichoic acid (n=24), linked, glucose substituted + 0.0018061 minor teichoic acid (acetylgalactosamine glucose phosphate, n=30) + 0.001806 teichuronic acid (GlcA + GalNac, 45 repeating unit) + 0.0079397 5,6,7,8-Tetrahydrofolate + 0.0079397 Thiamine diphosphate + 0.18684 L-threonine + 0.054496 L-tryptophan + 0.11104 L-tyrosine + 0.0018061 Undecaprenyl diphosphate + 0.001806 UDP-D-glucuronate + 0.028225 UTP + 0.30772 L-valine + 0.0079397 Zinc -> 0.0072242 Peptidoglycan polymer (n-1 subunits) + 41.257 ADP + 0.0079397 apoprotein + Produced biomass + 0.0079397 Cobinamide + 0.0079397 5,6-Dimethylbenzimidazole + 45.354 Water + 41.2491 hydrogenphosphate + 0.1849 Diphosphate  (cytosol)

12. Nitrate reductase (Menaquinol-8) (NO3R2), EC 1.7.99.4
   2 proton [cytosol] + Menaquinol 8 [cytosol] + Nitrate [cytosol] -> Water [cytosol] + 2 proton [extracellular space] + Menaquinone 8 [cytosol] + Nitrite [cytosol]
   Genes: 1158470.3.184_3.peg or 1158470.3.185_4.peg or 1158470.3.186_2.peg or 1158470.3.187_1.peg

13. Trimethylamine N-oxide reductase (menaquinol 8) (TMAOR1), EC 1.6.6.9
   proton + Menaquinol 8 + Trimethylamine N-oxide -> Water + Menaquinone 8 + trimethylamine  (cytosol)

14. NADH dehydrogenase (demethylmenaquinone-8 & 0 protons) (NADH9), EC 1.6.5.3
   2-Demethylmenaquinone 8 + proton + Nicotinamide adenine dinucleotide - reduced -> 2-Demethylmenaquinol 8 + Nicotinamide adenine dinucleotide  (cytosol)
   Genes: (U5U_RS11580 or U5U_RS11595) or U5U_RS08655

15. Trimethylamine N-oxide reductase (demethylmenaquinol 8) (TMAOR2), EC 1.6.6.9
   2-Demethylmenaquinol 8 + proton + Trimethylamine N-oxide -> 2-Demethylmenaquinone 8 + Water + trimethylamine  (cytosol)

Genes: U5U_RS17760, U5U_RS17770, U5U_RS17765, U5U_RS17750, U5U_RS17755, 1158470.3.1503_10.peg, 1158470.3.1504_9.peg, 1158470.3.1505_11.peg, 1158470.3.1506_12.peg, 1158470.3.1531.peg, 1158470.3.1532.peg, U5U_RS12300, U5U_RS11595, U5U_RS11580, U5U_RS08655, 1158470.3.184_3.peg, 1158470.3.185_4.peg, 1158470.3.186_2.peg, 1158470.3.187_1.peg, 1158470.3.190_49.peg